pso_input (HerbertYao/algal-pcFBA): Galactose metabolism
Organism: Chlamydomonas reinhardtii
7 reactions and 7 genes.

- ATP [cytosol] + D-Galactose [cytosol] + 4.2735 enzyme_GALK => ADP [cytosol] + alpha-D-Galactose 1-phosphate [cytosol] + H+ [cytosol] + 4.2735 enzyme_GALK_rev. galactokinase, encoded by Cre17.g732300.t1.2 or Cre02.g107600.t1.2.
- D-Galactose [nucleus] + H2O [nucleus] + O2 [nucleus] + 4.2735 enzyme_GALO => D-Galactonate [nucleus] + H+ [nucleus] + Hydrogen peroxide [nucleus] + 4.2735 enzyme_GALO_rev. galactose oxidase (EC 1.1.3.9), encoded by Cre06.g278252.t1.1.
- ATP [cytosol] + D-Glucuronate [cytosol] + 4.2735 enzyme_GLCURK => ADP [cytosol] + D-Glucuronate 1-phosphate [cytosol] + 4.2735 enzyme_GLCURK_rev. Glucuronokinase, encoded by Cre02.g107600.t1.2.
- D-Glucose 1-phosphate [cytosol] + H+ [cytosol] + UTP [cytosol] + 4.2735 enzyme_UG1PUT => Diphosphate [cytosol] + UDP-glucose [cytosol] + 4.2735 enzyme_UG1PUT_rev. UTP---glucose-1-phosphate uridylyltransferase, encoded by Cre04.g229700.t1.2.
- UDP-glucose [cytosol] + 4.2735 enzyme_UG4E <=> UDP-galactose [cytosol] + 4.2735 enzyme_UG4E_rev. UDP-glucose 4-epimerase, encoded by Cre09.g401022.t1.2 or Cre04.g214502.t1.1.
- myo-Inositol [cytosol] + UDP-galactose [cytosol] + 4.2735 enzyme_IAGT => 1-alpha-D-Galactosyl-myo-inositol [cytosol] + H+ [cytosol] + UDP [cytosol] + 4.2735 enzyme_IAGT_rev. inositol 3-alpha-galactosyltransferase (EC 2.4.1.123), encoded by Cre10.g422450.t1.2.
- 1-alpha-D-Galactosyl-myo-inositol + Sucrose => myo-Inositol + Raffinose in the cytosol. 1-alpha-D-Galactosyl-myo-inositol:sucrose (EC 2.4.1.82), no gene assigned.

Genes: Cre09.g401022.t1.2, Cre04.g214502.t1.1, Cre17.g732300.t1.2, Cre02.g107600.t1.2, Cre06.g278252.t1.1, Cre10.g422450.t1.2, Cre04.g229700.t1.2